Cardiolipin Biosynthesis CL(16:0/18:0/22:5(7Z,10Z,13Z,16Z,19Z)/18:0) (SMP0092612, PW093633)

Organism: Rattus norvegicus
Category: Metabolite Pathway / Metabolic

Description
Cardiolipin (CL) is an important component of the inner mitochondrial membrane where it constitutes about 20% of the total lipid composition. It is essential for the optimal function of numerous enzymes that are involved in mitochondrial energy metabolism (Wikipedia). Cardiolipin biosynthesis occurs mainly in the mitochondria, but there also exists an alternative synthesis route for CDP-diacylglycerol that takes place in the endoplasmic reticulum. This second route may supplement this pathway. All membrane-localized enzymes are coloured dark green in the image. First, dihydroxyacetone phosphate (or glycerone phosphate) from glycolysis is used by the cytosolic enzyme glycerol-3-phosphate dehydrogenase [NAD(+)] to synthesize sn-glycerol 3-phosphate. Second, the mitochondrial outer membrane enzyme glycerol-3-phosphate acyltransferase esterifies an acyl-group to the sn-1 position of sn-glycerol 3-phosphate to form 1-acyl-sn-glycerol 3-phosphate (lysophosphatidic acid or LPA). Third, the enzyme 1-acyl-sn-glycerol-3-phosphate acyltransferase converts LPA into phosphatidic acid (PA or 1,2-diacyl-sn-glycerol 3-phosphate) by esterifying an acyl-group to the sn-2 position of the glycerol backbone. PA is then transferred to the inner mitochondrial membrane to continue cardiolipin synthesis. Fourth, magnesium-dependent phosphatidate cytidylyltransferase catalyzes the conversion of PA into CDP-diacylglycerol. Fifth, CDP-diacylglycerol--glycerol-3-phosphate 3-phosphatidyltransferase synthesizes phosphatidylglycerophosphate (PGP). Sixth, phosphatidylglycerophosphatase and protein-tyrosine phosphatase dephosphorylates PGP to form phosphatidylglycerol (PG). Last, cardiolipin synthase catalyzes the synthesis of cardiolipin by transferring a phosphatidyl group from a second CDP-diacylglycerol to PG. It requires a divalent metal cation cofactor.

Steps
1. NADH + Dihydroxyacetone phosphate + Hydrogen Ion => NAD + Glycerol 3-phosphate; catalysed by Glycerol-3-phosphate dehydrogenase [NAD(+)], cytoplasmic (Gpd1l)
2. Palmityl-CoA + Glycerol 3-phosphate => Coenzyme A + LPA(16:0/0:0); catalysed by Glycerol-3-phosphate acyltransferase 2, mitochondrial (Gpat2)
3. Stearoyl-CoA + LPA(16:0/0:0) => Coenzyme A + PA(16:0/18:0); catalysed by 1-acylglycerol-3-phosphate O-acyltransferase 1
4. Transport: PA(16:0/18:0) [Mitochondrial Outer Membrane] => PA(16:0/18:0) [Mitochondrial Inner Membrane]
5. Cytidine triphosphate + PA(16:0/18:0) => CDP-DG(16:0/18:0) + Pyrophosphate; catalysed by Phosphatidate cytidylyltransferase (Cds2); EC 2.7.7.41
6. CDP-DG(16:0/18:0) + Glycerol 3-phosphate => Cytidine monophosphate + PGP(16:0/18:0); catalysed by CDP-diacylglycerol--glycerol-3-phosphate 3-phosphatidyltransferase (Pgs1); EC 2.7.8.5
7. Water + PGP(16:0/18:0) => PG(16:0/18:0) + Phosphate; catalysed by Phosphatidylglycerophosphatase and protein-tyrosine phosphatase 1 (Ptpmt1)
8. CDP-DG(22:5(7Z,10Z,13Z,16Z,19Z)/18:0) + PG(16:0/18:0) => Cytidine monophosphate + CL(16:0/18:0/22:5(7Z,10Z,13Z,16Z,19Z)/18:0); catalysed by Cardiolipin synthase (CMP-forming) (Crls1)

Linked pathways
Glycolysis via Dihydroxyacetone phosphate

Proteins
Phosphatidate cytidylyltransferase (Cds2, G3V8W2); Phosphatidylglycerophosphatase and protein-tyrosine phosphatase 1 (Ptpmt1, G3V7B6); CDP-diacylglycerol--glycerol-3-phosphate 3-phosphatidyltransferase (Pgs1, D4A5W8); Cardiolipin synthase (CMP-forming) (Crls1, Q5U2V5); Glycerol-3-phosphate dehydrogenase [NAD(+)] (Gpd1l, D3ZAP9); Glycerol-3-phosphate acyltransferase 2, mitochondrial (Gpat2, D3ZI76); 1-acylglycerol-3-phosphate O-acyltransferase 1

Metabolites
CDP-DG(16:0/18:0); CDP-DG(22:5(7Z,10Z,13Z,16Z,19Z)/18:0); CL(16:0/18:0/22:5(7Z,10Z,13Z,16Z,19Z)/18:0); Coenzyme A; Cytidine monophosphate; Cytidine triphosphate; Dihydroxyacetone phosphate; Glycerol 3-phosphate; Hydrogen Ion; LPA(16:0/0:0); NAD; NADH; PA(16:0/18:0); PG(16:0/18:0); PGP(16:0/18:0); Palmityl-CoA; Phosphate; Pyrophosphate; Stearoyl-CoA; Water

References
PMID 15057822, PMID 22673903, PMID 15489334, PMID 15632090